One subsystem of iCTH669 (maranasgroup/ctRBA), a genome-scale metabolic model of an organism or community that the file does not name: 8 reactions and 8 genes.
The model file names no subsystems; reactions are grouped by the subsystem or pathway that their identifiers have in BiGG, VMH, KEGG or MetaCyc, so a group may be only a fragment of its pathway.

- ATP_c + L Glutamate c + Tetrahydrofolate_c → ADP_c + H plus c + Phosphate_c + THF L glutamate c in the cytosol. Tetrahydrofolate:L-glutamate gamma-ligase (ADP-forming) (EC 6.3.2.17), encoded by GenBank_FolC_bifunctional_protein_Clo1313_0864.
- 10 Formyltetrahydrofolate c + H plus c ⇌ H2O_c + 5 10 Methenyltetrahydrofolate c in the cytosol. Methenyltetrahydrofolate cyclohydrolase (EC 3.5.4.9), encoded by GenBank_Methylenetetrahydrofolate_dehydrogenase_NADP+_Clo1313_1120.
- 7 8 Dihydroneopterin 3 triphosphate c + 3 H2O_c → Dihydroneopterin_c + 2 H plus c + 3 Phosphate_c in the cytosol. Alkaline phosphatase Dihydroneopterin (EC 3.1.3.1), encoded by GPR_unknown.
- Glycolaldehyde_c + H2O_c + NAD_c → Glycolate_c + 2 H plus c + NADH_c in the cytosol. Glycolaldehyde dehydrogenase (EC 1.2.1.21), encoded by GPR_unknown.
- 5 10 Methylenetetrahydrofolate c + NADP_c ⇌ 5 10 Methenyltetrahydrofolate c + NADPH_c in the cytosol. Methylenetetrahydrofolate dehydrogenase (NADP) (EC 1.5.1.5), encoded by GenBank_Methylenetetrahydrofolate_dehydrogenase_NADP+_Clo1313_1120.
- ATP_c + Formate_c + Tetrahydrofolate_c → 10 Formyltetrahydrofolate c + ADP_c + Phosphate_c in the cytosol. Formate-tetrahydrofolate ligase (EC 6.3.4.3), encoded by GenBank_Formate____tetrahydrofolate_ligase_Clo1313_0030.
- Dihydrofolate_c + NADP_c → Folate_c + H plus c + NADPH_c in the cytosol. Dihydrofolate:NADP+ oxidoreductase One carbon pool by folate / Folate biosynthesis EC:1.5.1.3, encoded by GenBank_dihydrofolate_reductase_region_Clo1313_1031.
- NAD_c + Glycine_c + Tetrahydrofolate_c → NADH_c + CO2_c + NH3_c + 5 10 Methylenetetrahydrofolate c in the cytosol. Glycine Cleavage System (EC 1.4.4.2, 1.8.1.4, 2.1.2.10), encoded by cold_shock_DNA_binding_domain_protein_Clo1313_2545 or GenBank_tryptophan_synthase,_beta_subunit_Clo1313_0836 or GenBank_Glycine_hydroxymethyltransferase_Clo1313_1155.

Subsystem: Folate Metabolism